AGORA2 Bacteroides pyogenes JCM 10003: Valine, leucine, and isoleucine metabolism
Organism: Bacteroides pyogenes JCM 10003
18 reactions and 6 genes.

1. (R)-2,3-Dihydroxy-3-methylpentanoate:NADP+ oxidoreductase, EC 1.1.1.86
   (R)-2,3-Dihydroxy-3-methylpentanoate + NADP+ <-> (R)-3-Hydroxy-3-methyl-2-oxopentanoate + H+ + NADPH  (cytosol)
   Genes: JCM10003_RS11060

2. (S)-2-Aceto-2-hydroxybutanoate isomerase, EC 1.1.1.86, 5.4.99.3
   (S)-2-Aceto-2-hydroxybutanoate <-> (R)-3-Hydroxy-3-methyl-2-oxopentanoate  (cytosol)
   Genes: JCM10003_RS11060

3. Isoleucine Transaminase, EC 2.6.1.42
   2-Oxoglutarate + L-isoleucine <-> 3-methyl-2-oxopentanoate + L-glutamate  (cytosol)
   Genes: JCM10003_RS09130

4. 2-oxoisovalerate dehydrogenase (acylating; 3-methyl-2-oxopentanoate), EC 1.2.1.25
   3-methyl-2-oxopentanoate + CoA + NAD+ -> 2-methylbutanoyl-CoA(4-) + CO2 + NADH  (cytosol)

5. Leucine Transaminase, EC 2.6.1.42, 2.6.1.6, 2.6.1.67
   2-Oxoglutarate + L-leucine <-> 4-methyl-2-oxopentanoate + L-glutamate  (cytosol)
   Genes: JCM10003_RS09130

6. 2-oxoisovalerate dehydrogenase (acylating; 4-methyl-2-oxopentaoate), EC 1.2.1.25
   4-methyl-2-oxopentanoate + CoA + NAD+ <-> CO2 + Isovaleryl-CoA + NADH  (cytosol)

7. Valine Transaminase, EC 2.6.1.42, 2.6.1.6
   2-Oxoglutarate + L-valine <-> 3-methyl-2-oxobutanoate + L-glutamate  (cytosol)
   Genes: JCM10003_RS09130

8. 3-isopropylmalate dehydratase, EC 4.2.1.33
   3-Carboxy-2-hydroxy-4-methylpentanoate <-> 2-Isopropylmaleate + H2O  (cytosol)
   Genes: JCM10003_RS04305 or (JCM10003_RS04305 and unknown gene)

9. 2-isopropylmalate hydratase, EC 4.2.1.33
   2-Isopropylmaleate + H2O <-> 3-Carboxy-3-hydroxy-4-methylpentanoate  (cytosol)
   Genes: JCM10003_RS04305 or (JCM10003_RS04305 and unknown gene)

10. ketol-acid reductoisomerase (2,3-dihydroxy-3-methylbutanoate), EC 1.1.1.86
   (R)-2,3-Dihydroxy-3-methylbutanoate + NADP+ <-> (S)-2-Acetolactate + H+ + NADPH  (cytosol)
   Genes: JCM10003_RS11060

11. 2-Acetolactate pyruvate-lyase (carboxylating), EC 2.2.1.6
   (S)-2-Acetolactate + Thiamine diphosphate <-> Hydroxy ethyl Thiamin diphosphate + Pyruvate  (cytosol)
   Genes: unknown gene and JCM10003_RS11050

12. (S)-2-Aceto-2-hydroxybutanoate pyruvate-lyase (carboxylating), EC 2.2.1.6
   2-Oxobutanoate + Hydroxy ethyl Thiamin diphosphate <-> (S)-2-Aceto-2-hydroxybutanoate + Thiamine diphosphate  (cytosol)
   Genes: JCM10003_RS11050 and unknown gene

13. pyruvatethiamin diphosphate acetaldehydetransferase, EC 2.2.1.6
   H+ + Pyruvate + Thiamine diphosphate -> CO2 + Hydroxy ethyl Thiamin diphosphate  (cytosol)
   Genes: unknown gene and JCM10003_RS11050

14. (S)-2-Acetolactate isomerase, EC 5.4.99.3, 1.1.1.86
   (S)-2-Acetolactate <-> 2-Oxo-3-hydroxyisovalerate  (cytosol)
   Genes: JCM10003_RS11060

15. ketol-acid reductoisomerase (2,3-dihydroxy-3-methylbutanoate), EC 1.1.1.86
   (R)-2,3-Dihydroxy-3-methylbutanoate + NADP+ <-> 2-Oxo-3-hydroxyisovalerate + H+ + NADPH  (cytosol)
   Genes: JCM10003_RS11060

16. Leucine oxidation by gut bacteria
   2 H2O + 3 L-leucine -> CO2 + 2 Isocaproate + Isovalerate, 3-Methylbutanoate + 3 Ammonium  (cytosol)

17. Methylmalonyl Coenzyme A Decarboxylase, EC 4.1.1.9
   H+ + (S)-methylmalonyl-CoA(5-) -> CO2 + Propanoyl-CoA  (cytosol)
   Genes: JCM10003_RS12145 or JCM10003_RS12130

18. Valine oxidation by gut bacteria
   4 H2O + 5 L-valine -> CO2 + H+ + 6 Isobutyrate, 2-Methylpropanoate + 5 Ammonium  (cytosol)